793 (emmaatlls/git_repository_emma): Pyrimidine catabolism
Organism: an organism or community that the file does not name
6 reactions and 5 genes.
The model file names no subsystems; reactions are grouped by the subsystem or pathway that their identifiers have in BiGG, VMH, KEGG or MetaCyc, so a group may be only a fragment of its pathway.

- 5,6-dihydrouracil + H2O → N-Carbamoyl-beta-alanine + H+ in the cytosol. Dihydropyrimidinase (5,6-dihydrouracil) (EC 3.5.2.2), encoded by COIDJP_01891.
- N-Carbamoyl-beta-alanine + H2O + 2 H+ → Beta-Alanine + CO2 + Ammonium in the cytosol. B-ureidopropionase (EC 3.5.1.6), encoded by COIDJP_01893.
- 5,6-Dihydrothymine + H2O → 3-Ureidoisobutyrate + H+ in the cytosol. Dihydropyrimidinase (dihydrothymine) (EC 3.5.2.2), encoded by COIDJP_01891.
- 3-Ureidoisobutyrate + H2O + 2 H+ → D-3-Amino-isobutanoate + CO2 + Ammonium in the cytosol. Beta-ureidopropionase (D-3-amino-isobutanoate forming), encoded by COIDJP_04501.
- 5,6-dihydrouracil + NADP+ ⇌ H+ + NADPH + Uracil in the cytosol. Dihydrouracil dehydrogenase (NADP) (EC 1.3.1.2), encoded by COIDJP_01889 and COIDJP_01890.
- 5,6-Dihydrothymine + NADP+ ⇌ H+ + NADPH + Thymine in the cytosol. Dihydrothymin dehydrogenase (NADP) (EC 1.3.1.2), encoded by COIDJP_01889 and COIDJP_01890.